Path2Models BMID000000141680: Reactions with no subsystem (part 2 of 5)
Organism: Magnetospirillum magneticum (strain AMB-1 / ATCC 700264)
712 reactions and 551 genes.

144. MNXR21512_i, EC 1.3.1.10
   H(+) + an enoylpimelyl-[acp] methyl ester + NADPH ⇌ a pimelyl-[acp] methyl ester + NADP(+)  (intracellular)
   Genes: MetaCyc_GJNU_4276_MONOMER

145. MNXR49847_i, EC 1.6.5.10
   H(+) + an electron-transfer-related quinone + NADPH ⇌ NADP(+) + an electron-transfer-related quinol  (intracellular)
   Genes: MetaCyc_GJNU_310_MONOMER or MetaCyc_GJNU_760_MONOMER or MetaCyc_GJNU_2709_MONOMER or MetaCyc_GJNU_3106_MONOMER or MetaCyc_GJNU_4609_MONOMER

146. MNXR49865_i, EC 1.1.5.3
   glycerone phosphate + an electron-transfer-related quinol ⇌ an electron-transfer-related quinone + sn-glycerol 3-phosphate(2-)  (intracellular)
   Genes: MetaCyc_GJNU_4054_MONOMER

147. RXN-13805
   hexadecanedioyl-CoA: C37H60N7O19P3S + sn-glycerol 3-phosphate(2-) ⇌ CoA + 1-C16:0-DCA-2-LPA: C19H35O9P  (intracellular)
   Genes: MetaCyc_GJNU_2380_MONOMER

148. MNXR63900_i, EC 1.1.5.3
   L-glutamine residue + sn-glycerol 3-phosphate(2-) ⇌ an ubiquinol + glycerone phosphate  (intracellular)
   Genes: MetaCyc_GJNU_4054_MONOMER

149. MNXR63940_i, EC 1.7.99.4
   nitrite + H2O + L-glutamine residue ⇌ an ubiquinol + nitrate  (intracellular)
   Genes: MetaCyc_GJNU_2717_MONOMER or MetaCyc_GJNU_2718_MONOMER or MetaCyc_GJNU_2720_MONOMER or MetaCyc_GJNU_3415_MONOMER

150. MNXR64189_i, EC 1.3.5.1
   succinate(2-) + L-glutamine residue ⇌ an ubiquinol + fumarate(2-)  (intracellular)
   Genes: MetaCyc_GJNU_3998_MONOMER or MetaCyc_GJNU_3999_MONOMER or MetaCyc_GJNU_4000_MONOMER

151. MNXR63912_i, EC 1.6.5.3, 1.6.5.9
   H(+) + NADH(2-) + L-glutamine residue ⇌ an ubiquinol + NAD(+)  (intracellular)
   Genes: MetaCyc_GJNU_170_MONOMER or MetaCyc_GJNU_2643_MONOMER or MetaCyc_GJNU_2647_MONOMER or MetaCyc_GJNU_2806_MONOMER or MetaCyc_GJNU_2812_MONOMER

152. MNXR61961_i, EC 1.1.5.2
   beta-D-glucose + L-glutamine residue ⇌ an ubiquinol + D-glucono-1,5-lactone  (intracellular)

153. MNXR20704_i, EC 1.2.1.3
   H2O + octanal + NAD(+) ⇌ 2 H(+) + NADH(2-) + octanoate  (intracellular)
   Genes: MetaCyc_GJNU_174_MONOMER

154. MNXR64148_i, EC 1.2.1.-
   H2O + fatty aldehyde + NAD(+) ⇌ 2 H(+) + NADH(2-) + a straight chain 2,3,4-saturated fatty acid  (intracellular)

155. MNXR64149_i, EC 6.2.1.-
   diphosphate(3-) + AMP + a straight chain 2,3,4-saturated fatty acyl CoA ⇌ CoA + ATP + a straight chain 2,3,4-saturated fatty acid  (intracellular)
   Genes: MetaCyc_GJNU_1260_MONOMER or MetaCyc_GJNU_1438_MONOMER or MetaCyc_GJNU_1568_MONOMER or MetaCyc_GJNU_2289_MONOMER or MetaCyc_GJNU_2331_MONOMER or MetaCyc_GJNU_2630_MONOMER or MetaCyc_GJNU_2661_MONOMER or MetaCyc_GJNU_2902_MONOMER or MetaCyc_GJNU_3632_MONOMER or MetaCyc_GJNU_3861_MONOMER or MetaCyc_GJNU_4227_MONOMER

156. MNXR64215_i, EC 1.1.1.-
   H2O + 2 NAD(+) + UDP-N-acetyl-alpha-D-mannosamine ⇌ 3 H(+) + 2 NADH(2-) + UDP-N-acetyl-beta-D-mannosaminouronate  (intracellular)
   Genes: MetaCyc_GJNU_145_MONOMER

157. MNXR56888_i, EC 2.4.1.180
   H(+) + UDP + beta-D-ManNAcA-(1->4)-alpha-D-GlcNAc-1-diphospho-ditrans,octacis-undecaprenol ⇌ N-acetyl-D-glucosaminyldiphospho-ditrans,octacis-undecaprenol + UDP-N-acetyl-beta-D-mannosaminouronate  (intracellular)

158. UDP-N-acetyl-D-glucosamine:undecaprenyl-phosphate N-acetyl-D-glucosamine phosphotransferase (MNXR39721_i), EC 2.7.8.33
   UDP-N-acetyl-alpha-D-glucosamine(2-) + ditrans,octacis-undecaprenyl phosphate ⇌ N-acetyl-D-glucosaminyldiphospho-ditrans,octacis-undecaprenol + UMP(2-)  (intracellular)
   Genes: MetaCyc_GJNU_40_MONOMER

159. RXN-14025
   UMP(2-) + H2O ⇌ uridine + phosphate  (intracellular)
   Genes: MetaCyc_GJNU_3649_MONOMER

160. MNXR6175_i, EC 3.2.2.3
   H2O + uridine ⇌ uracil + aldehydo-D-ribose  (intracellular)

161. MNXR20082_i, EC 3.2.2.7
   H2O + adenosine ⇌ adenine + aldehydo-D-ribose  (intracellular)

162. MNXR24255_i
   beta-D-ribose ⇌ aldehydo-D-ribose  (intracellular)

163. MNXR5507_i, EC 3.2.2.-
   H2O + cytidine ⇌ aldehydo-D-ribose + cytosine  (intracellular)

164. MNXR24120_i, EC 2.4.99.17
   2 H(+) + an epoxyqueuosine34 in tRNA + adenine + L-methionine zwitterion ⇌ a 7-aminomethyl-7-deazaguanosine34 in tRNA + S-adenosyl-L-methionine  (intracellular)
   Genes: MetaCyc_GJNU_603_MONOMER

165. MNXR63854_i, EC 2.4.2.29
   7-ammoniomethyl-7-deazaguanine + a guanine34 in tRNA ⇌ a 7-aminomethyl-7-deazaguanosine34 in tRNA + guanine  (intracellular)
   Genes: MetaCyc_GJNU_604_MONOMER

166. MNXR23718_i, EC 2.1.1.64
   H(+) + ubiquinol-7 + S-adenosyl-L-homocysteine ⇌ S-adenosyl-L-methionine + 3-demethylubiquinol-7  (intracellular)

167. MNXR35271_i, EC 2.1.1.64
   H(+) + S-adenosyl-L-homocysteine + ubiquinol-9 ⇌ S-adenosyl-L-methionine + 3-demethylubiquinol-9  (intracellular)

168. MNXR13760_i, EC 2.1.1.64
   H(+) + S-adenosyl-L-homocysteine + ubiquinol-6 ⇌ S-adenosyl-L-methionine + 3-demethylubiquinol-6  (intracellular)
   Genes: MetaCyc_GJNU_1628_MONOMER

169. MNXR9219_i, EC 2.1.1.196
   2 H(+) + S-adenosyl-L-methionine + cobalt-precorrin-7 ⇌ CO(2) + S-adenosyl-L-homocysteine + cobalt-precorrin-8x  (intracellular)
   Genes: MetaCyc_GJNU_297_MONOMER

170. MNXR37818_i
   cobalt-precorrin-8x ⇌ cobyrinate  (intracellular)
   Genes: MetaCyc_GJNU_296_MONOMER

171. MNXR37817_i, EC 2.1.1.133
   S-adenosyl-L-homocysteine + cobalt-precorrin-5A ⇌ S-adenosyl-L-methionine + cobalt-precorrin-4  (intracellular)
   Genes: MetaCyc_GJNU_519_MONOMER

172. MNXR37816_i, EC 2.1.1.131
   H(+) + S-adenosyl-L-methionine + cobalt-precorrin-3 ⇌ S-adenosyl-L-homocysteine + cobalt-precorrin-4  (intracellular)
   Genes: MetaCyc_GJNU_299_MONOMER

173. MNXR63937_i
   S-adenosyl-L-homocysteine + a protein containing methylthiolated aspartate ⇌ S-adenosyl-L-methionine + protein polypeptide chain  (intracellular)
   Genes: MetaCyc_GJNU_3081_MONOMER

174. L-Leucyl-tRNA:protein leucyltransferase (MNXR59540_i), EC 2.3.2.6
   Leu-tRNA(Leu) + protein polypeptide chain ⇌ L-leucyl-protein + polynucleotide  (intracellular)
   Genes: MetaCyc_GJNU_2770_MONOMER

175. MNXR61873_i, EC 3.1.1.29
   H2O + N-substituted aminoacyl-tRNA ⇌ an N-substituted amino acid + polynucleotide  (intracellular)
   Genes: MetaCyc_GJNU_4400_MONOMER

176. MNXR63935_i, EC 2.5.1.75
   Dimethylallyl diphosphate + polynucleotide ⇌ diphosphate(3-) + a tRNA containing N6-dimethylallyladenosine  (intracellular)
   Genes: MetaCyc_GJNU_3549_MONOMER

177. MNXR20784_i, EC 6.3.4.5
   H(+) + canavaninosuccinate + diphosphate(3-) + AMP ⇌ O-ureidohomoserine + ATP + L-aspartate(1-)  (intracellular)
   Genes: MetaCyc_GJNU_1140_MONOMER

178. MNXR23556_i, EC 2.1.3.-
   carbamoyl phosphate(2-) + L-canaline ⇌ O-ureidohomoserine + phosphate  (intracellular)
   Genes: MetaCyc_GJNU_318_MONOMER

179. MNXR55148_i
   H(+) + ATP + coenzyme gamma-F420-2(4-) ⇌ H(+) + diphosphate(3-) + coenzyme F390 (adenosine)  (intracellular)
   Genes: MetaCyc_GJNU_1261_MONOMER or MetaCyc_GJNU_2785_MONOMER or MetaCyc_GJNU_3637_MONOMER

180. MNXR63877_i
   ATP + octanoate + lipoylprotein ⇌ diphosphate(3-) + AMP + a [lipoyl-carrier protein] N6-octanoyl-L-lysine  (intracellular)

181. MNXR63989_i, EC 2.3.1.181
   an octanoyl-[acp] + lipoylprotein ⇌ a [lipoyl-carrier protein] N6-octanoyl-L-lysine + holo-[acyl-carrier protein]  (intracellular)
   Genes: MetaCyc_GJNU_729_MONOMER

182. MNXR63990_i, EC 2.8.1.8
   2 5'-deoxyadenosine + 2 L-methionine zwitterion + a [lipoyl-carrier protein] N6-lipoyl-L-lysine ⇌ 2 S-adenosyl-L-methionine + a [lipoyl-carrier protein] N6-octanoyl-L-lysine + 2 hydrogen sulfide  (intracellular)
   Genes: MetaCyc_GJNU_2349_MONOMER

183. MNXR37815_i, EC 2.1.1.151
   H(+) + S-adenosyl-L-homocysteine + cobalt-precorrin-3 ⇌ S-adenosyl-L-methionine + cobalt-precorrin-2  (intracellular)
   Genes: MetaCyc_GJNU_298_MONOMER

184. MNXR63613_i, EC 4.99.1.3
   4 H(+) + cobalt-precorrin-2 ⇌ precorrin-2(7-) + Co(2+)  (intracellular)

185. MNXR4115_i, EC 2.1.1.130
   H(+) + precorrin-3A(7-) + S-adenosyl-L-homocysteine ⇌ S-adenosyl-L-methionine + precorrin-2(7-)  (intracellular)
   Genes: MetaCyc_GJNU_298_MONOMER

186. MNXR6043_i, EC 2.1.1.107
   S-adenosyl-L-homocysteine + precorrin-2(7-) ⇌ S-adenosyl-L-methionine + precorrin-1(8-)  (intracellular)

187. S-adenosyl-L-methionine:uroporphyrinogen-III C-methyltransferase (MNXR5475_i), EC 2.1.1.107
   H(+) + S-adenosyl-L-homocysteine + precorrin-1(8-) ⇌ S-adenosyl-L-methionine + uroporphyrinogen III(8-)  (intracellular)
   Genes: MetaCyc_GJNU_520_MONOMER or MetaCyc_GJNU_1416_MONOMER or MetaCyc_GJNU_3405_MONOMER

188. S-adenosyl-L-methionine:tRNA 5-methylaminomethyl-2-thiouridine methyltransferase (MNXR59168_i), EC 2.1.1.61
   H(+) + S-adenosyl-L-homocysteine + tRNA containing 5-methylaminomethyl-2-thiouridylate ⇌ S-adenosyl-L-methionine + a tRNA containing 5-aminomethyl-2-thiouridine  (intracellular)
   Genes: MetaCyc_GJNU_3053_MONOMER

189. MNXR49040_i, EC 2.8.1.6
   H(+) + biotin + 2 5'-deoxyadenosine + 2 L-methionine zwitterion + an unsulfurated sulfur acceptor ⇌ dethiobiotin(1-) + 2 S-adenosyl-L-methionine + S-sulfanyl-[acceptor]  (intracellular)
   Genes: MetaCyc_GJNU_2787_MONOMER

190. MNXR49618_i
   an L-cysteine desulfurase + S-sulfanyl-[acceptor] ⇌ an [L-cysteine desulfurase]-S-sulfanyl-L-cysteine + a sulfur acceptor  (intracellular)
   Genes: MetaCyc_GJNU_1872_MONOMER or MetaCyc_GJNU_3062_MONOMER or MetaCyc_GJNU_3063_MONOMER

191. MNXR24160_i, EC 2.8.1.7
   L-cysteine zwitterion + an L-cysteine desulfurase ⇌ L-alanine zwitterion + an [L-cysteine desulfurase]-S-sulfanyl-L-cysteine  (intracellular)
   Genes: MetaCyc_GJNU_1872_MONOMER or MetaCyc_GJNU_3062_MONOMER or MetaCyc_GJNU_3063_MONOMER

192. MNXR22265_i
   AMP + an L-cysteine desulfurase + a thiocarboxy-adenylated-[ThiS-Protein] ⇌ an [L-cysteine desulfurase]-S-sulfanyl-L-cysteine + a carboxy-adenylated-[ThiS sulfur-carrier protein]  (intracellular)

193. MNXR24016_i
   a ThiI sulfur-carrier protein + AMP + a thiocarboxy-adenylated-[ThiS-Protein] ⇌ a [ThiI sulfur-carrier protein]-S-sulfanylcysteine + a carboxy-adenylated-[ThiS sulfur-carrier protein]  (intracellular)

194. MNXR49832_i, EC 2.8.1.7
   L-cysteine zwitterion + a [ThiI sulfur-carrier protein]-L-cysteine ⇌ a [ThiI sulfur-carrier protein]-S-sulfanylcysteine + L-alanine zwitterion  (intracellular)
   Genes: MetaCyc_GJNU_1872_MONOMER or MetaCyc_GJNU_3062_MONOMER or MetaCyc_GJNU_3063_MONOMER

195. MNXR62633_i, EC 2.8.1.7
   H(+) + L-cysteine zwitterion + a sulfur acceptor ⇌ L-alanine zwitterion + S-sulfanyl-[acceptor]  (intracellular)
   Genes: MetaCyc_GJNU_1872_MONOMER or MetaCyc_GJNU_3062_MONOMER or MetaCyc_GJNU_3063_MONOMER

196. MNXR49860_i, EC 2.8.1.-
   H(+) + S-adenosyl-L-homocysteine + 5'-deoxyadenosine + L-methionine zwitterion + an unsulfurated sulfur acceptor + 2-methylthio-N-6-isopentyl adenosine-37 tRNA ⇌ 2 S-adenosyl-L-methionine + N-6-isopentyl adenosine-37 tRNA + S-sulfanyl-[acceptor]  (intracellular)
   Genes: MetaCyc_GJNU_4517_MONOMER

197. MNXR57577_i, EC 4.1.99.17
   3 H(+) + 5'-deoxyadenosine + formate + L-methionine zwitterion + 4-amino-2-methyl-5-phosphonatomethylpyrimidine(2-) + carbon monoxide ⇌ S-adenosyl-L-methionine + 5-amino-1-(5-phosphonato-D-ribosyl)imidazol-3-ium  (intracellular)
   Genes: MetaCyc_GJNU_222_MONOMER

198. MNXR57541_i, EC 2.1.1.221
   H(+) + S-adenosyl-L-homocysteine + N1-methylguanine9 in tRNA ⇌ guanine9 in tRNA + S-adenosyl-L-methionine  (intracellular)
   Genes: MetaCyc_GJNU_4114_MONOMER

199. MNXR57540_i, EC 2.1.1.228
   H(+) + S-adenosyl-L-homocysteine + N1-methylguanine37 in tRNA ⇌ guanine37 in tRNA + S-adenosyl-L-methionine  (intracellular)
   Genes: MetaCyc_GJNU_4114_MONOMER

200. S-adenosyl-L-methionine:(E)-prop-1-ene-1,2,3-tricarboxylate 2'-O-methyltransferase (MNXR441_i), EC 2.1.1.144
   trans-aconitate(3-) + S-adenosyl-L-methionine ⇌ S-adenosyl-L-homocysteine + (2E)-3-(methoxycarbonyl)pent-2-enedioate(2-)  (intracellular)
   Genes: MetaCyc_GJNU_4405_MONOMER

201. MNXR32316_i, EC 2.1.1.152
   H(+) + S-adenosyl-L-homocysteine + acetate + precorrin-6A ⇌ precorrin-5(8-) + S-adenosyl-L-methionine + H2O  (intracellular)

202. MNXR36765_i, EC 2.1.1.131
   2 H(+) + precorrin-4(8-) + S-adenosyl-L-homocysteine ⇌ S-adenosyl-L-methionine + precorrin-3B  (intracellular)
   Genes: MetaCyc_GJNU_299_MONOMER

203. MNXR37261_i, EC 1.14.13.83
   H2O + NAD(+) + precorrin-3B ⇌ H(+) + NADH(2-) + precorrin-3A(7-) + dioxygen  (intracellular)

204. MNXR23982_i
   H2O + dimethyl sulfide + NAD(+) ⇌ H(+) + NADH(2-) + dimethyl sulfoxide  (intracellular)
   Genes: MetaCyc_GJNU_3586_MONOMER

205. MNXR52032_i, EC 1.8.5.3
   H2O + dimethyl sulfide + a menaquinone ⇌ a menaquinol + dimethyl sulfoxide  (intracellular)
   Genes: MetaCyc_GJNU_3586_MONOMER

206. MNXR62553_i, EC 1.7.5.2
   H2O + dinitrogen oxide + a menaquinone ⇌ 2 nitric oxide + a menaquinol  (intracellular)
   Genes: MetaCyc_GJNU_2977_MONOMER

207. MNXR63898_i, EC 1.12.99.6
   2 H(+) + H2 + a menaquinone ⇌ 2 H(+) + a menaquinol  (intracellular)
   Genes: MetaCyc_GJNU_210_MONOMER or MetaCyc_GJNU_1666_MONOMER or MetaCyc_GJNU_1667_MONOMER

208. MNXR52426_i, EC 1.7.5.1
   2 H(+) + nitrite + H2O + a menaquinone ⇌ 2 H(+) + nitrate + a menaquinol  (intracellular)
   Genes: MetaCyc_GJNU_2717_MONOMER or MetaCyc_GJNU_2720_MONOMER or MetaCyc_GJNU_3415_MONOMER

209. MNXR63934_i, EC 1.3.5.3
   protoporphyrinogen(2-) + 3 a menaquinone ⇌ 3 a menaquinol + Protoporphyrin  (intracellular)

210. MNXR52112_i, EC 1.3.5.4
   succinate(2-) + a menaquinone ⇌ a menaquinol + fumarate(2-)  (intracellular)
   Genes: MetaCyc_GJNU_3998_MONOMER

211. MNXR22505_i, EC 4.3.2.1
   L-canavanine + fumarate(2-) ⇌ canavaninosuccinate  (intracellular)
   Genes: MetaCyc_GJNU_4543_MONOMER

212. MNXR62049_i, EC 1.9.6.1
   nitrite + ferricytochrome ⇌ nitrate + ferrocytochrome  (intracellular)
   Genes: MetaCyc_GJNU_2717_MONOMER or MetaCyc_GJNU_2720_MONOMER or MetaCyc_GJNU_3415_MONOMER

213. R09996 (MNXR21517_i)
   dioxygen + dinitrogen ⇌ 2 nitric oxide  (intracellular)

214. MNXR22275_i, EC 1.7.9.-
   H2O + 2 an oxidized pseudoazurin + dinitrogen oxide ⇌ 2 H(+) + a reduced pseudoazurin + 2 nitric oxide  (intracellular)
   Genes: MetaCyc_GJNU_2977_MONOMER

215. MNXR22345_i, EC 1.1.1.35
   H(+) + NADH(2-) + 3-[(3aS,4S,5R,7aS)-5-hydroxy-7a-methyl-1-oxo-octahydro-1H-inden-4-yl]-3-oxopropanoyl-CoA ⇌ NAD(+) + 3-[(3aS,4S,5R,7aS)-5-hydroxy-7a-methyl-1-oxo-octahydro-1H-inden-4-yl]-3-hydroxypropanoyl-CoA  (intracellular)

216. MNXR22344_i, EC 4.2.1.-
   H2O + (2E)-3-[(3aS,4S,5R,7aS)-5-hydroxy-7a-methyl-1-oxo-octahydro-1H-inden-4-yl]prop-2-enoyl-CoA ⇌ 3-[(3aS,4S,5R,7aS)-5-hydroxy-7a-methyl-1-oxo-octahydro-1H-inden-4-yl]-3-hydroxypropanoyl-CoA  (intracellular)

217. MNXR62675_i, EC 1.2.1.-
   H(+) + NADH(2-) + propanoyl-CoA ⇌ CoA + NAD(+) + propanal  (intracellular)

218. MNXR3068_i, EC 1.1.1.286, 1.1.1.41
   D-threo-isocitrate(3-) + NAD(+) ⇌ NADH(2-) + CO(2) + 2-oxoglutarate  (intracellular)
   Genes: MetaCyc_GJNU_613_MONOMER

219. MNXR3069_i, EC 1.1.1.42
   D-threo-isocitrate(3-) + NADP(+) ⇌ CO(2) + 2-oxoglutarate + NADPH  (intracellular)
   Genes: MetaCyc_GJNU_3215_MONOMER or MetaCyc_GJNU_612_MONOMER

220. MNXR62712_i, EC 2.6.1.-
   H(+) + 2-oxoglutarate + an aminated amine donor ⇌ L-glutamate + a deaminated amine donor  (intracellular)

221. MNXR63637_i, EC 2.6.1.-
   H(+) + an aminated amine donor + vanillin ⇌ vanillylamine + a deaminated amine donor  (intracellular)
   Genes: MetaCyc_GJNU_4502_MONOMER

222. MNXR63001_i
   L-glutamate + N-acetylglutaminylglutamine amide ⇌ L-glutamine zwitterion + N-acetylglutaminylglutamine  (intracellular)
   Genes: MetaCyc_GJNU_4176_MONOMER or MetaCyc_GJNU_4587_MONOMER

223. MNXR63000_i
   H(+) + CoA + H2O + N-acetylglutaminylglutamine ⇌ acetyl-CoA(4-) + 2 L-glutamine zwitterion  (intracellular)

224. acetyl-CoA:phosphinothricin N-acetyltransferase (MNXR8812_i), EC 2.3.1.183
   H(+) + CoA + N-acetylphosphinatothricinate(2-) ⇌ acetyl-CoA(4-) + phosphinothricin(1-)  (intracellular)
   Genes: MetaCyc_GJNU_2203_MONOMER

225. MNXR61995_i, EC 2.3.1.16
   CoA + 3-oxo-fatty acyl-CoA(4-) ⇌ acetyl-CoA(4-) + a 2,3,4-saturated fatty acyl CoA  (intracellular)
   Genes: MetaCyc_GJNU_2625_MONOMER

226. MNXR61857_i, EC 1.3.8.-
   an oxidized electron-transfer flavoprotein + a 2,3,4-saturated fatty acyl CoA ⇌ a reduced electron-transfer flavoprotein + a trans-2-enoyl-CoA  (intracellular)
   Genes: MetaCyc_GJNU_309_MONOMER or MetaCyc_GJNU_682_MONOMER or MetaCyc_GJNU_2048_MONOMER or MetaCyc_GJNU_2618_MONOMER or MetaCyc_GJNU_2629_MONOMER or MetaCyc_GJNU_2664_MONOMER or MetaCyc_GJNU_3271_MONOMER or MetaCyc_GJNU_3629_MONOMER or MetaCyc_GJNU_3642_MONOMER

227. MNXR63112_i, EC 1.3.8.7
   an oxidized electron-transfer flavoprotein + decanoyl-CoA ⇌ a reduced electron-transfer flavoprotein + trans-dec-2-enoyl-CoA  (intracellular)
   Genes: MetaCyc_GJNU_309_MONOMER or MetaCyc_GJNU_682_MONOMER or MetaCyc_GJNU_2048_MONOMER or MetaCyc_GJNU_2618_MONOMER or MetaCyc_GJNU_2629_MONOMER or MetaCyc_GJNU_2664_MONOMER or MetaCyc_GJNU_3271_MONOMER or MetaCyc_GJNU_3629_MONOMER or MetaCyc_GJNU_3642_MONOMER

228. MNXR62459_i, EC 1.3.8.7
   an oxidized electron-transfer flavoprotein + a medium-chain 2,3,4-saturated fatty acyl CoA ⇌ a reduced electron-transfer flavoprotein + a medium-chain trans-2,3-dehydroacyl-CoA  (intracellular)
   Genes: MetaCyc_GJNU_309_MONOMER or MetaCyc_GJNU_682_MONOMER or MetaCyc_GJNU_2048_MONOMER or MetaCyc_GJNU_2618_MONOMER or MetaCyc_GJNU_2629_MONOMER or MetaCyc_GJNU_2664_MONOMER or MetaCyc_GJNU_3271_MONOMER or MetaCyc_GJNU_3629_MONOMER or MetaCyc_GJNU_3642_MONOMER

229. MNXR20180_i, EC 1.3.8.1
   crotonoyl-CoA(4-) + a reduced electron-transfer flavoprotein ⇌ an oxidized electron-transfer flavoprotein + butanoyl-CoA  (intracellular)

230. MNXR36760_i, EC 1.3.8.5
   an oxidized electron-transfer flavoprotein + 2-methylbutanoyl-CoA ⇌ a reduced electron-transfer flavoprotein + 2-methylbut-2-enoyl-CoA  (intracellular)

231. MNXR64201_i, EC 4.2.1.17
   H2O + 2-methylbut-2-enoyl-CoA ⇌ 2-methyl-3-hydroxybutyryl-CoA  (intracellular)
   Genes: MetaCyc_GJNU_639_MONOMER or MetaCyc_GJNU_680_MONOMER or MetaCyc_GJNU_717_MONOMER or MetaCyc_GJNU_860_MONOMER or MetaCyc_GJNU_1331_MONOMER or MetaCyc_GJNU_2586_MONOMER or MetaCyc_GJNU_2591_MONOMER or MetaCyc_GJNU_2621_MONOMER or MetaCyc_GJNU_3626_MONOMER or MetaCyc_GJNU_4182_MONOMER or MetaCyc_GJNU_175_MONOMER or MetaCyc_GJNU_179_MONOMER or MetaCyc_GJNU_2619_MONOMER or MetaCyc_GJNU_2627_MONOMER

232. MNXR61443_i, EC 1.1.1.178
   H(+) + NADH(2-) + 2-methylacetoacetyl-CoA(4-) ⇌ 2-methyl-3-hydroxybutyryl-CoA + NAD(+)  (intracellular)
   Genes: MetaCyc_GJNU_3625_MONOMER

233. MNXR61944_i, EC 2.3.1.86
   H(+) + NADH(2-) + acetyl-CoA(4-) + NADPH + malonyl-CoA ⇌ CoA + CO(2) + acyl-CoA + NADP(+) + NAD(+)  (intracellular)
   Genes: MetaCyc_GJNU_2531_MONOMER

234. MNXR22988_i, EC 6.2.1.3
   diphosphate(3-) + AMP + acyl-CoA ⇌ CoA + ATP + oleate  (intracellular)
   Genes: MetaCyc_GJNU_1260_MONOMER or MetaCyc_GJNU_1376_MONOMER or MetaCyc_GJNU_1438_MONOMER or MetaCyc_GJNU_1568_MONOMER or MetaCyc_GJNU_2289_MONOMER or MetaCyc_GJNU_2331_MONOMER or MetaCyc_GJNU_2630_MONOMER or MetaCyc_GJNU_2661_MONOMER or MetaCyc_GJNU_2902_MONOMER or MetaCyc_GJNU_3632_MONOMER or MetaCyc_GJNU_3861_MONOMER or MetaCyc_GJNU_4227_MONOMER

235. MNXR2010_i, EC 6.2.1.3
   diphosphate(3-) + AMP + oleoyl-CoA(4-) ⇌ CoA + ATP + oleate  (intracellular)
   Genes: MetaCyc_GJNU_1260_MONOMER or MetaCyc_GJNU_1438_MONOMER or MetaCyc_GJNU_1568_MONOMER or MetaCyc_GJNU_2289_MONOMER or MetaCyc_GJNU_2331_MONOMER or MetaCyc_GJNU_2630_MONOMER or MetaCyc_GJNU_2661_MONOMER or MetaCyc_GJNU_2902_MONOMER or MetaCyc_GJNU_3632_MONOMER or MetaCyc_GJNU_3861_MONOMER or MetaCyc_GJNU_4227_MONOMER

236. MNXR63219_i
   H(+) + a 2(R)-hydroperoxy fatty acid ⇌ CO(2) + H2O + fatty aldehyde  (intracellular)

237. R03758 (MNXR731_i), EC 1.1.1.103
   2 H(+) + L-2-amino-3-oxobutanoate ⇌ ammonioacetone + CO(2)  (intracellular)

238. MNXR62608_i, EC 4.1.1.32
   CO(2) + phosphoenolpyruvate + IDP ⇌ ITP(3-) + oxaloacetate  (intracellular)
   Genes: MetaCyc_GJNU_793_MONOMER

239. citrate oxaloacetate-lyase (forming acetate from the pro-S carboxymethyl group of citrate) (MNXR1171_i), EC 4.1.3.6
   citrate ⇌ acetate + oxaloacetate  (intracellular)
   Genes: amb3948 or amb2804 or MetaCyc_GJNU_3997_MONOMER or MetaCyc_GJNU_4025_MONOMER

240. O3-acetyl-L-serine:thiosulfate 2-amino-2-carboxyethyltransferase (reducing, L-cysteine-forming) (MNXR15807_i), EC 2.5.1.47, 2.5.1.49, 4.2.99.8
   H(+) + thioredoxin + trioxidosulfanidosulfate(1-) + O-acetyl-L-serine zwitterion ⇌ thioredoxin disulfide + acetate + L-cysteine zwitterion + HSO(3)(-)  (intracellular)
   Genes: amb0199 or amb1300 or amb2562

241. O3-Acetyl-L-serine acetate-lyase (adding hydrogen sulfide) (MNXR15376_i), EC 2.5.1.47
   2 H(+) + acetate + L-selenocysteine zwitterion ⇌ H(+) + O-acetyl-L-serine zwitterion + hydrogen selenide  (intracellular)
   Genes: MetaCyc_GJNU_200_MONOMER or MetaCyc_GJNU_1068_MONOMER or MetaCyc_GJNU_1316_MONOMER

242. MNXR62703_i
   H(+) + NADPH + glutathioselenol(1-) ⇌ NADP(+) + glutathione + hydrogen selenide  (intracellular)

243. MNXR20655_i, EC 1.8.4.-
   2 glutathione + an oxidized glutaredoxin ⇌ glutathione disulfide(2-) + a reduced glutaredoxin  (intracellular)

244. MNXR62674_i, EC 1.8.4.9
   3 H(+) + selenous acid + AMP + glutathione disulfide(2-) ⇌ 2 H(+) + adenosine 5'-phosphoselenate + 2 glutathione  (intracellular)

245. MNXR63158_i, EC 2.5.1.18
   glutathione + 4-hydroxynon-2-enal ⇌ 4-hydroxy-2-nonenal-glutathione conjugate  (intracellular)
   Genes: MetaCyc_GJNU_795_MONOMER or MetaCyc_GJNU_1288_MONOMER or MetaCyc_GJNU_2685_MONOMER or MetaCyc_GJNU_3990_MONOMER or MetaCyc_GJNU_4155_MONOMER or MetaCyc_GJNU_4364_MONOMER

246. MNXR61974_i, EC 2.5.1.18
   H(+) + 2,4-dinitrophenyl-S-glutathione + Cl(-) ⇌ 1-chloro-2,4-dinitrobenzene + glutathione  (intracellular)
   Genes: MetaCyc_GJNU_795_MONOMER or MetaCyc_GJNU_1288_MONOMER or MetaCyc_GJNU_2685_MONOMER or MetaCyc_GJNU_3990_MONOMER or MetaCyc_GJNU_4155_MONOMER or MetaCyc_GJNU_4364_MONOMER

247. MNXR20437_i, EC 2.5.1.18
   glutathione + RX ⇌ HX + a glutathione-toxin conjugate  (intracellular)
   Genes: MetaCyc_GJNU_795_MONOMER or MetaCyc_GJNU_1288_MONOMER or MetaCyc_GJNU_2685_MONOMER or MetaCyc_GJNU_3990_MONOMER or MetaCyc_GJNU_4155_MONOMER or MetaCyc_GJNU_4364_MONOMER

248. MNXR23659_i, EC 2.3.2.2
   hypoglycin A + glutathione ⇌ hypoglycin B + L-cysteinylglycine  (intracellular)
   Genes: MetaCyc_GJNU_4362_MONOMER

249. MNXR62701_i
   H(+) + NADPH + selenodiglutathione(2-) ⇌ H(+) + NADP(+) + glutathione + glutathioselenol(1-)  (intracellular)

250. MNXR20967_i, EC 1.3.1.10
   H(+) + a trans-Δ3-cis-Δ7-tetradecenoyl-[acp] + NADPH ⇌ a cis-Δ7-tetradecenoyl-[acp] + NADP(+)  (intracellular)
   Genes: MetaCyc_GJNU_4276_MONOMER

251. MNXR37316_i, EC 2.3.1.41
   a 3-oxo-cis-Δ9-hexadecenoyl-[acp] + CO(2) + holo-[acyl-carrier protein] ⇌ a cis-Δ7-tetradecenoyl-[acp] + a malonyl-[acp]  (intracellular)
   Genes: MetaCyc_GJNU_2132_MONOMER

252. MNXR47463_i, EC 2.3.1.41
   CO(2) + an acetoacetyl-[acp] + holo-[acyl-carrier protein] ⇌ acetyl-[acyl-carrier protein] + a malonyl-[acp]  (intracellular)
   Genes: MetaCyc_GJNU_2381_MONOMER or MetaCyc_GJNU_2531_MONOMER

253. MNXR62017_i, EC 2.3.1.39
   H(+) + holo-[acyl-carrier protein] + malonyl-CoA ⇌ CoA + a malonyl-[acp]  (intracellular)
   Genes: MetaCyc_GJNU_2129_MONOMER or MetaCyc_GJNU_2531_MONOMER

254. MNXR36778_i, EC 2.3.1.179
   a 3-oxo-cis-vaccenoyl-[acp] + CO(2) + holo-[acyl-carrier protein] ⇌ a palmitoleoyl-[acp] + a malonyl-[acp]  (intracellular)

255. MNXR37881_i, EC 2.3.1.41
   CO(2) + a 3-oxo-octanoyl-[acp] + holo-[acyl-carrier protein] ⇌ a malonyl-[acp] + a hexanoyl-[acp]  (intracellular)
   Genes: MetaCyc_GJNU_2132_MONOMER

256. MNXR24531_i, EC 2.3.1.41
   CoA + CO(2) + a 3-oxo-behenoyl-[acp] ⇌ icosanoyl-CoA(4-) + a malonyl-[acp]  (intracellular)
   Genes: MetaCyc_GJNU_2381_MONOMER or MetaCyc_GJNU_2132_MONOMER

257. MNXR37882_i, EC 2.3.1.41
   CO(2) + a 3-oxo-decanoyl-[acp] + holo-[acyl-carrier protein] ⇌ an octanoyl-[acp] + a malonyl-[acp]  (intracellular)
   Genes: MetaCyc_GJNU_2132_MONOMER

258. MNXR23950_i, EC 1.3.1.9
   H(+) + NADH(2-) + a trans oct-2-enoyl-[acp] ⇌ an octanoyl-[acp] + NAD(+)  (intracellular)

259. MNXR23869_i, EC 1.3.1.39
   H(+) + NADPH + a trans oct-2-enoyl-[acp] ⇌ NADP(+) + an octanoyl-[acp]  (intracellular)

260. MNXR63794_i, EC 2.3.1.41
   H(+) + an octanoyl-[acp] + malonyl-CoA ⇌ CoA + CO(2) + a 3-oxo-decanoyl-[acp]  (intracellular)
   Genes: MetaCyc_GJNU_2132_MONOMER or MetaCyc_GJNU_2531_MONOMER

261. MNXR23871_i, EC 1.1.1.100
   H(+) + NADPH + a 3-oxo-decanoyl-[acp] ⇌ NADP(+) + an (R)-3-hydroxydecanoyl-[acp]  (intracellular)

262. MNXR20342_i, EC 4.2.1.59
   H2O + a trans-Δ2-decenoyl-[acp] ⇌ an (R)-3-hydroxydecanoyl-[acp]  (intracellular)
   Genes: MetaCyc_GJNU_2531_MONOMER

263. MNXR21508_i, EC 1.3.1.10
   H(+) + an enoylglutaryl-[acp] methyl ester + NADPH ⇌ a glutaryl-[acp] methyl ester + NADP(+)  (intracellular)
   Genes: MetaCyc_GJNU_4276_MONOMER

264. MNXR37413_i, EC 2.3.1.41
   a 3-oxo-pimelyl-[acp] methyl ester + CO(2) + holo-[acyl-carrier protein] ⇌ a glutaryl-[acp] methyl ester + a malonyl-[acp]  (intracellular)
   Genes: MetaCyc_GJNU_2132_MONOMER

265. MNXR37883_i, EC 2.3.1.41
   CO(2) + a 3-oxo-dodecanoyl-[acp] + holo-[acyl-carrier protein] ⇌ a decanoyl-[acp] + a malonyl-[acp]  (intracellular)
   Genes: MetaCyc_GJNU_2132_MONOMER

266. MNXR23951_i, EC 1.3.1.9
   H(+) + NADH(2-) + a trans-Δ2-decenoyl-[acp] ⇌ a decanoyl-[acp] + NAD(+)  (intracellular)

267. MNXR63795_i, EC 2.3.1.41
   H(+) + a decanoyl-[acp] + malonyl-CoA ⇌ CoA + CO(2) + a 3-oxo-dodecanoyl-[acp]  (intracellular)
   Genes: MetaCyc_GJNU_2132_MONOMER or MetaCyc_GJNU_2531_MONOMER

268. MNXR23874_i, EC 1.1.1.100
   H(+) + NADPH + a 3-oxo-dodecanoyl-[acp] ⇌ a (R)-3-hydroxydodecanoyl-[acp] + NADP(+)  (intracellular)

269. MNXR23875_i, EC 4.2.1.59
   H2O + a trans dodec-2-enoyl-[acp] ⇌ a (R)-3-hydroxydodecanoyl-[acp]  (intracellular)

270. MNXR5632_i, EC 1.1.1.-, 1.1.1.42
   H(+) + oxalatosuccinate(3-) + NADPH ⇌ D-threo-isocitrate(3-) + NADP(+)  (intracellular)

271. MNXR444_i, EC 4.2.1.3
   H2O + cis-aconitate(3-) ⇌ D-threo-isocitrate(3-)  (intracellular)
   Genes: MetaCyc_GJNU_3695_MONOMER or MetaCyc_GJNU_4453_MONOMER

272. RXN-14047
   citrate ⇌ D-threo-isocitrate(3-)  (intracellular)
   Genes: MetaCyc_GJNU_3695_MONOMER or MetaCyc_GJNU_4453_MONOMER

273. MNXR3074_i, EC 4.1.3.1
   D-threo-isocitrate(3-) ⇌ succinate(2-) + glyoxylate  (intracellular)

274. MNXR22522_i
   2 H2O + acetyl-CoA(4-) ⇌ 5 H(+) + CoA + glyoxylate  (intracellular)

275. MNXR62931_i, EC 1.4.3.19
   H(+) + 2-iminoacetate + H2O ⇌ NH4(+) + glyoxylate  (intracellular)

276. sarcosine:oxygen oxidoreductase (deaminating) (MNXR8029_i), EC 1.4.3.19
   H2O + sarcosine + dioxygen ⇌ hydrogen peroxide + methylammonium + glyoxylate  (intracellular)
   Genes: MetaCyc_GJNU_2831_MONOMER

277. N-ethylglycine:oxygen oxidoreductase (deaminating) (MNXR8030_i), EC 1.4.3.19
   H2O + N-ethylglycine zwitterion + dioxygen ⇌ hydrogen peroxide + glyoxylate + ethylamine  (intracellular)
   Genes: MetaCyc_GJNU_2831_MONOMER

278. R07641 (MNXR1067_i), EC 6.3.4.16, 6.3.5.5
   2 H(+) + carbamoyl phosphate(2-) + 2 ADP + phosphate ⇌ NH4(+) + 2 ATP + bicarbonate  (intracellular)
   Genes: MetaCyc_GJNU_708_MONOMER or MetaCyc_GJNU_84_MONOMER or MetaCyc_GJNU_709_MONOMER

279. MNXR20175_i, EC 6.3.4.14
   H(+) + a carboxylated-biotinylated [BCCP dimer] + ADP + phosphate ⇌ ATP + bicarbonate + a biotinylated [BCCP dimer]  (intracellular)

280. MNXR61852_i, EC 6.4.1.2
   H(+) + ADP + phosphate + malonyl-CoA ⇌ acetyl-CoA(4-) + ATP + bicarbonate  (intracellular)
   Genes: MetaCyc_GJNU_4060_MONOMER or MetaCyc_GJNU_4292_MONOMER or MetaCyc_GJNU_4293_MONOMER or MetaCyc_GJNU_2738_MONOMER or MetaCyc_GJNU_4254_MONOMER

281. MNXR6776_i, EC 4.1.1.31
   oxaloacetate + phosphate ⇌ bicarbonate + phosphoenolpyruvate  (intracellular)

282. MNXR62080_i, EC 6.4.1.3
   H(+) + ADP + phosphate + (S)-methylmalonyl-CoA ⇌ ATP + bicarbonate + propanoyl-CoA  (intracellular)
   Genes: MetaCyc_GJNU_679_MONOMER or MetaCyc_GJNU_4292_MONOMER

283. MNXR62331_i, EC 1.2.1.27
   H(+) + NADH(2-) + bicarbonate + propanoyl-CoA ⇌ CoA + H2O + NAD(+) + (S)-methylmalonate semialdehyde  (intracellular)
   Genes: MetaCyc_GJNU_813_MONOMER

284. RXN-14056
   (R)-methylmalonate-semialdehyde ⇌ (S)-methylmalonate semialdehyde  (intracellular)

285. MNXR23954_i, EC 1.3.1.9
   H(+) + NADH(2-) + a trans hexadecenoyl-[acp] ⇌ a palmitoyl-[acp] + NAD(+)  (intracellular)

286. MNXR38007_i, EC 2.3.1.51
   1-palmitoyl-sn-glycerol 3-phosphate + a palmitoyl-[acp] ⇌ dipalmitoyl phosphatidate + holo-[acyl-carrier protein]  (intracellular)

287. MNXR38093_i, EC 2.3.1.191
   H(+) + UDP-2,3-bis(3-hydroxytetradecanoyl)-D-glucosamine(2-) + holo-[acyl-carrier protein] ⇌ UDP-3-O-[(3R)-3-hydroxytetradecanoyl]-D-glucosamine(1-) + an (3R)-3-hydroxymyristoyl-[acp]  (intracellular)
   Genes: MetaCyc_GJNU_2518_MONOMER

288. MNXR23879_i, EC 4.2.1.59
   H2O + a trans tetradec-2-enoyl-[acp] ⇌ an (3R)-3-hydroxymyristoyl-[acp]  (intracellular)
   Genes: MetaCyc_GJNU_2517_MONOMER or MetaCyc_GJNU_2531_MONOMER

289. MNXR23878_i, EC 1.1.1.100
   H(+) + NADPH + a 3-oxo-myristoyl-[acp] ⇌ NADP(+) + an (3R)-3-hydroxymyristoyl-[acp]  (intracellular)